One subsystem of PJ (cumbof/muODE), a genome-scale metabolic model of an organism or community that the file does not name: 12 reactions and 1 gene.

reaction | equation | compartment | EC | gene rule | PMID
ATP:2'-deoxy-5-hydroxymethylcytidine-5'-diphosphate phosphotransferase | ATP + 2'-Deoxy-5-hydroxymethylcytidine-5'-diphosphate <=> ADP + 2'-Deoxy-5-hydroxymethylcytidine-5'-triphosphate | cytosol | 2.7.4.6 | CP102285_1_1927 | -
ATP:UDP phosphotransferase | ATP + UDP <=> ADP + UTP | cytosol | 2.7.4.6 | CP102285_1_1927 | -
ATP:GDP phosphotransferase | ATP + GDP <=> ADP + GTP | cytosol | 2.7.4.6 | CP102285_1_1927 | -
ATP:nucleoside-diphosphate phosphotransferase | ATP + NDP <=> ADP + NTP | cytosol | 2.7.4.6 | CP102285_1_1927 | -
ATP:CDP phosphotransferase | ATP + CDP <=> ADP + CTP | cytosol | 2.7.4.6 | CP102285_1_1927 | -
ATP:IDP phosphotransferase | ATP + IDP <=> ADP + ITP | cytosol | 2.7.4.6 | CP102285_1_1927 | -
ATP:dADP phosphotransferase | ATP + dADP <=> ADP + dATP | cytosol | 2.7.4.6 | CP102285_1_1927 | -
ATP:dGDP phosphotransferase | ATP + dGDP <=> ADP + dGTP | cytosol | 2.7.4.6 | CP102285_1_1927 | -
ATP:dTDP phosphotransferase | ATP + dTDP <=> ADP + TTP | cytosol | 2.7.4.6 | CP102285_1_1927 | -
ATP:dCDP phosphotransferase | ATP + dCDP <=> ADP + dCTP | cytosol | 2.7.4.6 | CP102285_1_1927 | -
ATP:dUDP phosphotransferase | ATP + dUDP <=> ADP + dUTP | cytosol | 2.7.4.6 | CP102285_1_1927 | -
ATP:dIDP phosphotransferase | ATP + dIDP <=> ADP + dITP | cytosol | 2.7.4.6 | CP102285_1_1927 | -

Subsystem: guanosine deoxyribonucleotides de novo biosynthesis I